Glycine, serine, alanine, and threonine metabolism in Kocuria palustris PEL
Subsystem of AGORA2 Kocuria palustris PEL, a genome-scale metabolic model of Kocuria palustris PEL, version 2.01. It holds 20 reactions and 27 genes.
Reactions are grouped by the subsystem they have in other AGORA2 strains.

1. aspartate kinase, irreversible
   L-aspartate + ATP => 4-Phospho-L-aspartate + ADP  (cytoplasm)
   Genes: 1236550.3.485.peg

2. aspartate-semialdehyde dehydrogenase, EC 1.2.1.11
   L-Aspartate 4-semialdehyde + NADP+ + phosphate <=> 4-Phospho-L-aspartate + H+ + NADPH  (cytoplasm)
   Genes: 1236550.3.2292_2.peg

3. choline dehydrogenase, EC 1.1.1.-, 1.1.1.1
   Choline + NAD+ => betaine aldehyde + H+ + NADH  (cytoplasm)
   Genes: g.25806.CDS.1387 or g.25806.CDS.510 or g.25806.CDS.2166 or g.25806.CDS.1098

4. betaine-aldehyde dehydrogenase, EC 1.2.1.8
   betaine aldehyde + H2O + NAD+ => glycine betaine + 2 H+ + NADH  (cytoplasm)
   Genes: g.25806.CDS.1344

5. betaine-aldehyde dehydrogenase, EC 1.2.1.8
   betaine aldehyde + H2O + NADP+ => glycine betaine + 2 H+ + NADPH  (cytoplasm)
   Genes: g.25806.CDS.1344

6. homoserine dehydrogenase (NADH), EC 1.1.1.3
   L-homoserine + NAD+ <=> L-Aspartate 4-semialdehyde + H+ + NADH  (cytoplasm)
   Genes: 1236550.3.1598.peg

7. homoserine dehydrogenase (NADPH), EC 1.1.1.3
   L-homoserine + NADP+ <=> L-Aspartate 4-semialdehyde + H+ + NADPH  (cytoplasm)
   Genes: 1236550.3.1598.peg

8. homoserine kinase, EC 2.7.1.39
   ATP + L-homoserine => ADP + H+ + O-phosphonato-L-homoserine(2-)  (cytoplasm)
   Genes: 1236550.3.1600_6.peg

9. Threonine Synthase, EC 4.2.3.1
   H2O + O-phosphonato-L-homoserine(2-) => phosphate + L-threonine  (cytoplasm)
   Genes: 1236550.3.1599.peg

10. L-threonine dehydrogenase, EC 1.1.1.103
   NAD+ + L-threonine => L-2-amino-3-oxobutanoic acid + H+ + NADH  (cytoplasm)
   Genes: 1236550.3.2005.peg

11. glycine C-acetyltransferase, EC 2.3.1.29
   Acetyl-CoA + Glycine <=> L-2-amino-3-oxobutanoic acid + CoA  (cytoplasm)
   Genes: 1236550.3.2006_4.peg

12. L-Threonine Deaminase, EC 4.3.1.19
   L-threonine => 2-Oxobutanoate + Ammonium  (cytoplasm)
   Genes: 1236550.3.1064_2.peg

13. 3-Phospho-D-glycerateNAD+ 2-oxidoreductase, EC 1.1.1.95
   3-Phospho-D-glycerate + NAD+ <=> 3-phosphonatooxypyruvate(3-) + H+ + NADH  (cytoplasm)
   Genes: 1236550.3.1843.peg or 1236550.3.1848.peg or 1236550.3.514.peg or 1236550.3.893.peg

14. Phosphoserine Transaminase, EC 2.6.1.52
   3-phosphonatooxypyruvate(3-) + L-glutamate => 2-Oxoglutarate + O-Phospho-L-serine  (cytoplasm)
   Genes: 1236550.3.2228_2.peg

15. Phosphoserine Phosphatase (L-Serine), EC 3.1.3.3
   H2O + O-Phospho-L-serine => phosphate + L-serine  (cytoplasm)
   Genes: 1236550.3.2193_4.peg or 1236550.3.2471_4.peg

16. Glycine Hydroxymethyltransferase, Reversible, EC 2.1.2.1
   L-serine + 5,6,7,8-Tetrahydrofolate <=> Glycine + H2O + 5,10-Methylenetetrahydrofolate  (cytoplasm)
   Genes: 1236550.3.2117.peg

17. glycine-cleavage complex, EC 1.4.4.2
   Glycine + H+ + Lipoylprotein => S-Aminomethyldihydrolipoylprotein + CO2  (cytoplasm)
   Genes: g.25806.CDS.356

18. glycine cleavage complex, EC 2.1.2.10
   S-Aminomethyldihydrolipoylprotein + 5,6,7,8-Tetrahydrofolate => Dihydrolipolprotein + 5,10-Methylenetetrahydrofolate + Ammonium  (cytoplasm)
   Genes: (g.25806.CDS.819 and g.25806.CDS.40) or g.25806.CDS.2462

19. glycine-cleavage complex, EC 1.8.1.4
   Dihydrolipolprotein + NAD+ => H+ + Lipoylprotein + NADH  (cytoplasm)
   Genes: g.25806.CDS.1347 or (g.25806.CDS.356 and g.25806.CDS.819) or (unknown gene and g.25806.CDS.819 and unknown gene)

20. sarcosine oxidase, EC 1.5.3.1
   H2O + O2 + Sarcosine => formaldehyde + Glycine + Hydrogen peroxide  (cytoplasm)
   Genes: unknown gene and g.25806.CDS.2527